Glycolysis/gluconeogenesis in Escherichia coli KTE144
Subsystem of AGORA2 Escherichia coli KTE144, a genome-scale metabolic model of Escherichia coli KTE144, version 2.01. It holds 36 reactions and 66 genes.

1. 6-phospho-beta-glucosidase (6PHBG), EC 3.2.1.86
   H2O + Salicin 6-phosphate → 2-(Hydroxymethyl)phenol + D-Glucose 6-phosphate  (cytosol)
   Genes: A1YY_RS15400 or WP_001600393.1 or WP_001389468.1 or WP_001445650.1 or WP_000012603.1 or A1YY_RS08705

2. alpha-D-Glucose 6-phosphate ketol-isomerase (G6PI), EC 5.3.1.9
   D-Glucose 6-phosphate ⇌ beta-D-glucose 6-phosphate  (cytosol)
   Genes: WP_001600838.1 or A1YY_RS02970

3. beta-D-Glucose 6-phosphate ketol-isomerase (G6PI3), EC 5.3.1.9
   beta-D-glucose 6-phosphate ⇌ D-Fructose 6-phosphate  (cytosol)
   Genes: WP_001600838.1 or A1YY_RS02970

4. Phosphofructokinase (PFK), EC 2.7.1.11
   ATP + D-Fructose 6-phosphate → ADP + D-Fructose 1,6-bisphosphate + H+  (cytosol)
   Genes: 1182724.3.1575_23.peg or 1182724.3.3900_22.peg

5. Fructose-Bisphosphate Aldolase (FBA), EC 4.1.2.13
   D-Fructose 1,6-bisphosphate ⇌ Dihydroxyacetone phosphate + Glyceraldehyde 3-phosphate  (cytosol)
   Genes: 1182724.3.1977_4.peg or 1182724.3.2843_5.peg or 1182724.3.3436_5.peg

6. Triose-Phosphate Isomerase (TPI), EC 5.3.1.1
   Dihydroxyacetone phosphate ⇌ Glyceraldehyde 3-phosphate  (cytosol)
   Genes: 1182724.3.3903_45.peg

7. Glyceraldehyde-3-Phosphate Dehydrogenase (GAPD), EC 1.2.1.12, 1.2.1.59
   Glyceraldehyde 3-phosphate + NAD+ + phosphate ⇌ 3-Phospho-D-glyceroyl phosphate + H+ + NADH  (cytosol)
   Genes: 1182724.3.1284_11.peg

8. Acylphosphatase (ACYP), EC 3.6.1.7
   3-Phospho-D-glyceroyl phosphate + H2O → 3-Phospho-D-glycerate + H+ + phosphate  (cytosol)
   Genes: A1YY_RS18290

9. Phosphoglycerate Kinase (PGK), EC 2.7.2.3
   3-Phospho-D-glycerate + ATP ⇌ 3-Phospho-D-glyceroyl phosphate + ADP  (cytosol)
   Genes: 1182724.3.2844_30.peg

10. Diphosphoglyceromutase (DPGM), EC 5.4.2.4
   3-Phospho-D-glyceroyl phosphate ⇌ 2,3-bisphosphonato-D-glycerate(5-) + H+  (cytosol)
   Genes: A1YY_RS13095

11. Phosphoglycerate Mutase (PGM), EC 5.4.2.1, 5.4.2.11, 5.4.2.12
   D-Glycerate 2-phosphate ⇌ 3-Phospho-D-glycerate  (cytosol)
   Genes: 1182724.3.4382_33.peg or 1182724.3.567_33.peg

12. Fructose-Bisphosphatase (FBP), EC 3.1.3.11
   D-Fructose 1,6-bisphosphate + H2O → D-Fructose 6-phosphate + phosphate  (cytosol)
   Genes: 1182724.3.2848_10.peg or 1182724.3.3909_10.peg or 1182724.3.4228_8.peg

13. Glucose-6-Phosphate Isomerase (PGI), EC 5.3.1.9
   D-Glucose 6-phosphate ⇌ D-Fructose 6-phosphate  (cytosol)
   Genes: 1182724.3.4010_27.peg

14. Phosphoglucomutase (PGMT), EC 5.4.2.2, 5.4.2.5, 5.4.2.8
   D-Glucose 1-phosphate ⇌ D-Glucose 6-phosphate  (cytosol)
   Genes: A1YY_RS19705 or WP_000974363.1

15. Salicin 6 phosphate glucohydrolase (6PHBG2), EC 3.2.1.86
   H2O + Salicin 6-phosphate → 2-(Hydroxymethyl)phenol + beta-D-glucose 6-phosphate  (cytosol)
   Genes: A1YY_RS09640 or (A1YY_RS08705 or WP_001445650.1 or WP_001389468.1 or WP_000012603.1 or WP_001600393.1 or A1YY_RS15400) or (WP_001389468.1 or WP_001445650.1 or WP_000012603.1 or A1YY_RS08705 or A1YY_RS15400 or WP_001600393.1)

16. Arbutin 6-phosphate glucohydrolase (AB6PGH), EC 3.2.1.86
   Arbutin 6-phosphate + H2O → D-Glucose 6-phosphate + Hydroquinone  (cytosol)
   Genes: A1YY_RS08705 or WP_001389468.1 or WP_001445650.1 or WP_000012603.1 or WP_001600393.1 or A1YY_RS15400

17. Arbutin 6-phosphate glucohydrolase (AB6PGH2), EC 3.2.1.86
   Arbutin 6-phosphate + H2O → beta-D-glucose 6-phosphate + Hydroquinone  (cytosol)
   Genes: A1YY_RS09640 or (WP_001600393.1 or A1YY_RS15400 or A1YY_RS08705 or WP_001389468.1 or WP_001445650.1 or WP_000012603.1) or (A1YY_RS15400 or WP_001600393.1 or WP_000012603.1 or WP_001445650.1 or WP_001389468.1 or A1YY_RS08705)

18. alcohol dehydrogenase (ethanol) (ALCD2x), EC 1.1.1.1, 1.1.1.71
   Ethanol + NAD+ ⇌ Acetaldehyde + H+ + NADH  (cytosol)
   Genes: (A1YY_RS15715 or A1YY_RS17065 or A1YY_RS01765 or WP_001058802.1 or A1YY_RS21645 or A1YY_RS03695 or WP_001600926.1 or A1YY_RS05140) or (A1YY_RS01765 or A1YY_RS15715 or A1YY_RS17065 or A1YY_RS03695 or A1YY_RS21645 or A1YY_RS05140 or WP_001600926.1 or WP_001058802.1)

19. Aldehyde Dehydrogenase (Acetaldehyde, NAD) (ALDD2x), EC 1.2.1.3, 1.2.1.5
   Acetaldehyde + H2O + NAD+ → Acetate + 2 H+ + NADH  (cytosol)
   Genes: WP_000153502.1 or WP_001599831.1 or WP_001075662.1 or WP_000183978.1

20. Acetyl Coenzyme A Synthetase (ACS), EC 6.2.1.1
   Acetate + ATP + CoA → Acetyl-CoA + AMP + Diphosphate  (cytosol)
   Genes: A1YY_RS02750 or WP_000078209.1

21. pyruvate dehydrogenase (dihydrolipoamide) reversible (PDHbr), EC 2.3.1.12
   S-Acetyldihydrolipoamide + CoA ⇌ Acetyl-CoA + dihydrolipoamide  (cytosol)
   Genes: A1YY_RS00670

22. pyruvate dehydrogenase (dihydrolipoamide dehydrogenase) (PDHc), EC 1.8.1.4
   dihydrolipoamide + NAD+ → H+ + lipoamide + NADH  (cytosol)
   Genes: A1YY_RS00665 or A1YY_RS00665 or A1YY_RS21765

23. aldehyde dehydrogenase D glyceraldehyde NAD (ALDD8x)
   D-Glyceraldehyde + H2O + NAD+ → D-glycerate + 2 H+ + NADH  (cytosol)
   Genes: WP_000153502.1 or WP_001599831.1 or WP_001075662.1 or WP_000183978.1

24. 6-phospho-beta-glucosidase (BGLA1), EC 3.2.1.86
   6-Phospho-beta-D-glucosyl-(1,4)-D-glucose + H2O → D-Glucose 6-phosphate + D-glucose  (cytosol)
   Genes: (A1YY_RS15400 or WP_001600393.1 or WP_000012603.1 or WP_001445650.1 or WP_001389468.1 or A1YY_RS08705) or (WP_001389468.1 or WP_001445650.1 or WP_000012603.1 or A1YY_RS08705 or A1YY_RS15400 or WP_001600393.1)

25. aldose 1-epimerase (glucose), reversible (GALM1r), EC 5.1.3.3
   beta D-glucose ⇌ D-glucose  (cytosol)
   Genes: (WP_001600346.1 or A1YY_RS19380 or A1YY_RS03680) or A1YY_RS19365

26. Hexokinase (D-Glucose:ATP) (HEX1), EC 2.7.1.1, 2.7.1.2
   ATP + D-glucose → ADP + D-Glucose 6-phosphate + H+  (cytosol)
   Genes: A1YY_RS11360 or WP_000170355.1

27. Enolase (ENO), EC 4.2.1.11
   D-Glycerate 2-phosphate ⇌ H2O + Phosphoenolpyruvate  (cytosol)
   Genes: 1182724.3.2681_3.peg

28. Pyruvate Kinase (PYK), EC 2.7.1.40
   ADP + H+ + Phosphoenolpyruvate → ATP + Pyruvate  (cytosol)
   Genes: 1182724.3.1528_36.peg or 1182724.3.1717_36.peg

29. L-Lactate Dehydrogenase (LDH_L), EC 1.1.1.27
   L-lactate + NAD+ ⇌ H+ + NADH + Pyruvate  (cytosol)
   Genes: A1YY_RS05045 or A1YY_RS05045

30. phosphoenolpyruvate synthase (PPS), EC 2.7.9.2
   ATP + H2O + Pyruvate → AMP + 2 H+ + Phosphoenolpyruvate + phosphate  (cytosol)
   Genes: A1YY_RS14690 or WP_000069370.1

31. fructose-1-phosphate kinase (FRUK), EC 2.7.1.56
   ATP + D-Fructose 1-phosphate → ADP + D-Fructose 1,6-bisphosphate + H+  (cytosol)
   Genes: ((A1YY_RS12390 or WP_000091263.1) and unknown gene) or (A1YY_RS19375 or WP_000053415.1)

32. Glucose-1-phosphatase, irreversible (G1PPi)
   D-Glucose 1-phosphate + H2O → D-glucose + phosphate  (cytosol)
   Genes: A1YY_RS18100

33. glucose-1-phosphate adenylyltransferase (GLGC), EC 2.7.7.27
   ATP + D-Glucose 1-phosphate + H+ → ADP alpha-D-glucoside(2-) + Diphosphate  (cytosol)
   Genes: unknown gene and (WP_000253971.1 or A1YY_RS06030)

34. ATPD-glucose 6-phosphotransferase (HEXb), EC 2.7.1.1
   ATP + beta D-glucose → ADP + beta-D-glucose 6-phosphate + H+  (cytosol)
   Genes: WP_000170355.1 or A1YY_RS11360

35. 3-Phospho-D-erythronate hydro-lyase (PEHL)
   3-Phospho-D-erythronate ⇌ H2O + Phosphoenol-4-deoxy-3-tetrulosonate  (cytosol)
   Genes: WP_001255627.1 or A1YY_RS11920

36. Phosphofructokinase (PFK_2), EC 2.7.1.11
   ATP + D-Tagatose 6-phosphate → ADP + H+ + D-Tagatose 1,6-biphosphate  (cytosol)
   Genes: ((A1YY_RS12390 or WP_000091263.1) and unknown gene) or A1YY_RS03510 or (A1YY_RS19375 or WP_000053415.1)